Reactions with no subsystem in Xenorhabdus doucetiae (part 2 of 2)
Subsystem of KBase model GCF_000968195.1, a genome-scale metabolic model of Xenorhabdus doucetiae. It holds 219 reactions and 202 genes.

106. 6-methyl-3-oxo-octanoyl-ACP:NADP+ oxidoreductase, EC 1.1.1.0
   NADPH + H+ + 6-methyl-3-oxo-octanoyl-ACP <-> NADP + 6-methyl-3-hydroxy-octanoyl-ACP  (cytosol)
   Genes: XDD1_RS10695 and XDD1_RS15425 and XDD1_RS13550 and XDD1_RS12385 and XDD1_RS11535 and XDD1_RS12490

107. 6-methyl-3-hydroxy-octanoyl-ACP hydro-lyase, EC 4.2.1.0
   6-methyl-3-hydroxy-octanoyl-ACP -> H2O + 6-methyl-trans-oct-2-enoyl-ACP  (cytosol)

108. 6-methyl-trans-oct-2-enoyl-ACP:NAD+ oxidoreductase (A-specific), EC 1.3.1.0
   NADH + H+ + 6-methyl-trans-oct-2-enoyl-ACP -> NAD + 6-methyl-octanoyl-ACP  (cytosol)
   Genes: XDD1_RS08650

109. 6-methyl-octanoyl-ACP:malonyl-[acyl-carrier-protein] C-acyltransferase (decarboxylating), EC 2.3.1.0
   Malonyl-acyl-carrierprotein- + 6-methyl-octanoyl-ACP -> CO2 + ACP + 8-methyl-3-oxo-decanoyl-ACP  (cytosol)
   Genes: XDD1_RS11525 and XDD1_RS12370 and XDD1_RS11545

110. 8-methyl-3-oxo-decanoyl-ACP:NADP+ oxidoreductase, EC 1.1.1.0
   NADPH + H+ + 8-methyl-3-oxo-decanoyl-ACP <-> NADP + 8-methyl-3-hydroxy-decanoyl-ACP  (cytosol)
   Genes: XDD1_RS10695 and XDD1_RS15425 and XDD1_RS13550 and XDD1_RS12385 and XDD1_RS11535 and XDD1_RS12490

111. 8-methyl-3-hydroxy-decanoyl-ACP hydro-lyase, EC 4.2.1.0
   8-methyl-3-hydroxy-decanoyl-ACP -> H2O + 8-methyl-trans-dec-2-enoyl-ACP  (cytosol)

112. 8-methyl-trans-dec-2-enoyl-ACP:NAD+ oxidoreductase (A-specific), EC 1.3.1.0
   NADH + H+ + 8-methyl-trans-dec-2-enoyl-ACP -> NAD + 8-methyl-decanoyl-ACP  (cytosol)
   Genes: XDD1_RS08650

113. 8-methyl-decanoyl-ACP:malonyl-[acyl-carrier-protein] C-acyltransferase (decarboxylating), EC 2.3.1.0
   Malonyl-acyl-carrierprotein- + 8-methyl-decanoyl-ACP -> CO2 + ACP + 10-methyl-3-oxo-dodecanoyl-ACP  (cytosol)
   Genes: XDD1_RS11525 and XDD1_RS12370 and XDD1_RS11545

114. 10-methyl-3-oxo-dodecanoyl-ACP:NADP+ oxidoreductase, EC 1.1.1.0
   NADPH + H+ + 10-methyl-3-oxo-dodecanoyl-ACP <-> NADP + 10-methyl-3-hydroxy-dodecanoyl-ACP  (cytosol)
   Genes: XDD1_RS10695 and XDD1_RS15425 and XDD1_RS13550 and XDD1_RS12385 and XDD1_RS11535 and XDD1_RS12490

115. 10-methyl-3-hydroxy-dodecanoyl-ACP hydro-lyase, EC 4.2.1.0
   10-methyl-3-hydroxy-dodecanoyl-ACP -> H2O + 10-methyl-trans-dodec-2-enoyl-ACP  (cytosol)

116. 10-methyl-trans-dodec-2-enoyl-ACP:NAD+ oxidoreductase (A-specific), EC 1.3.1.0
   NADH + H+ + 10-methyl-trans-dodec-2-enoyl-ACP -> NAD + 10-methyl-dodecanoyl-ACP  (cytosol)
   Genes: XDD1_RS08650

117. 10-methyl-dodecanoyl-ACP:malonyl-[acyl-carrier-protein] C-acyltransferase (decarboxylating), EC 2.3.1.0
   Malonyl-acyl-carrierprotein- + 10-methyl-dodecanoyl-ACP -> CO2 + ACP + 12-methyl-3-oxo-tetra-decanoyl-ACP  (cytosol)
   Genes: XDD1_RS11525 and XDD1_RS12370 and XDD1_RS11545

118. 12-methyl-3-oxo-tetra-decanoyl-ACP:NADP+ oxidoreductase, EC 1.1.1.0
   NADPH + H+ + 12-methyl-3-oxo-tetra-decanoyl-ACP <-> NADP + 12-methyl-3-hydroxy-tetra-decanoyl-ACP  (cytosol)
   Genes: XDD1_RS10695 and XDD1_RS15425 and XDD1_RS13550 and XDD1_RS12385 and XDD1_RS11535 and XDD1_RS12490

119. 12-methyl-3-hydroxy-tetra-decanoyl-ACP hydro-lyase, EC 4.2.1.0
   12-methyl-3-hydroxy-tetra-decanoyl-ACP -> H2O + 12-methyl-trans-tetra-dec-2-enoyl-ACP  (cytosol)

120. 12-methyl-trans-tetra-dec-2-enoyl-ACP:NAD+ oxidoreductase (A-specific), EC 1.3.1.0
   NADH + H+ + 12-methyl-trans-tetra-dec-2-enoyl-ACP -> NAD + 12-methyl-tetra-decanoyl-ACP  (cytosol)
   Genes: XDD1_RS08650

121. 12-methyl-tetra-decanoyl-ACP:malonyl-[acyl-carrier-protein] C-acyltransferase (decarboxylating), EC 2.3.1.0
   Malonyl-acyl-carrierprotein- + 12-methyl-tetra-decanoyl-ACP -> CO2 + ACP + 14-methyl-3-oxo-hexa-decanoyl-ACP  (cytosol)
   Genes: XDD1_RS11525 and XDD1_RS12370 and XDD1_RS11545

122. 14-methyl-3-oxo-hexa-decanoyl-ACP:NADP+ oxidoreductase, EC 1.1.1.0
   NADPH + H+ + 14-methyl-3-oxo-hexa-decanoyl-ACP <-> NADP + 14-methyl-3-hydroxy-hexa-decanoyl-ACP  (cytosol)
   Genes: XDD1_RS10695 and XDD1_RS15425 and XDD1_RS13550 and XDD1_RS12385 and XDD1_RS11535 and XDD1_RS12490

123. 14-methyl-3-hydroxy-hexa-decanoyl-ACP hydro-lyase, EC 4.2.1.0
   14-methyl-3-hydroxy-hexa-decanoyl-ACP -> H2O + 14-methyl-trans-hexa-dec-2-enoyl-ACP  (cytosol)

124. 14-methyl-trans-hexa-dec-2-enoyl-ACP:NAD+ oxidoreductase (A-specific), EC 1.3.1.0
   NADH + H+ + 14-methyl-trans-hexa-dec-2-enoyl-ACP -> NAD + 14-methyl-hexa-decanoyl-ACP  (cytosol)
   Genes: XDD1_RS08650

125. anteisoheptadecanoyl-lipoteichoic acid synthesis (n=24), linked, N-acetylglucosamine substituted, EC 2.7.8.-
   24 UDP-N-acetylglucosamine + Anteisoheptadecanoyllipoteichoic acid (n=24), linked, unsubstituted <-> 24 UDP + Anteisoheptadecanoyllipoteichoic acid (n=24), linked, N-acetyl-D-glucosamine  (cytosol)
   Genes: XDD1_RS01655

126. citrate hydroxymutase, EC 4.2.1.3
   Citrate <-> Isocitrate  (cytosol)
   Genes: XDD1_RS13820 and XDD1_RS10165

127. (S,S)-Butane-2,3-diol:NAD+ oxidoreductase
   NAD + (S,S)-2,3-Butanediol <-> NADH + H+ + (S)-Acetoin  (cytosol)
   Genes: XDD1_RS15430

128. DNA replication
   -> DNA replication  (cytosol)
   Genes: XDD1_RS06480 and XDD1_RS14890 and XDD1_RS15675 and XDD1_RS11795 and XDD1_RS01795 and XDD1_RS15670 and XDD1_RS08440 and XDD1_RS00090 and XDD1_RS17575 and XDD1_RS15195 and XDD1_RS11505 and XDD1_RS00080 and XDD1_RS15775 and XDD1_RS05915 and XDD1_RS04200 and XDD1_RS12500 and XDD1_RS10180 and XDD1_RS00985 and XDD1_RS08395 and XDD1_RS11180 and XDD1_RS04975

129. rxn12008, EC 2.5.1.-
   Isopentenyldiphosphate + all-trans-Heptaprenyl diphosphate -> PPi + H+ + Farnesylfarnesylgeraniol  (cytosol)
   Genes: XDD1_RS02180

130. aminopeptidase, EC 3.4.13.18
   H2O + gly-asp-L <-> Glycine + L-Aspartate  (cytosol)
   Genes: (XDD1_RS15275 and XDD1_RS14545) or XDD1_RS03100 or XDD1_RS07370 or XDD1_RS05510 or XDD1_RS12870

131. Gly-Phe aminopeptidase, EC 3.4.11.2
   H2O + Gly-Phe <-> Glycine + L-Phenylalanine  (cytosol)
   Genes: (XDD1_RS15275 and XDD1_RS14545) or XDD1_RS03100 or XDD1_RS07370 or XDD1_RS05510 or XDD1_RS12870

132. aminopeptidase, EC 3.4.13.18
   H2O + L-alanylglycine <-> Glycine + L-Alanine  (cytosol)
   Genes: (XDD1_RS15275 and XDD1_RS14545) or XDD1_RS03100 or XDD1_RS07370 or XDD1_RS05510 or XDD1_RS12870

133. Gly-Try aminopeptidase, EC 3.4.11.2
   H2O + Gly-Tyr <-> Glycine + L-Tyrosine  (cytosol)
   Genes: (XDD1_RS15275 and XDD1_RS14545) or XDD1_RS03100 or XDD1_RS07370 or XDD1_RS05510 or XDD1_RS12870

134. aminopeptidase, EC 3.4.13.18
   H2O + Gly-Gln <-> Glycine + L-Glutamine  (cytosol)
   Genes: (XDD1_RS15275 and XDD1_RS14545) or XDD1_RS03100 or XDD1_RS07370 or XDD1_RS05510 or XDD1_RS12870

135. Gly-Cys aminopeptidase, EC 3.4.11.2
   H2O + Gly-Cys <-> Glycine + L-Cysteine  (cytosol)
   Genes: (XDD1_RS15275 and XDD1_RS14545) or XDD1_RS03100 or XDD1_RS07370 or XDD1_RS05510 or XDD1_RS12870

136. methionyl aminopeptidase
   H2O + gly-glu-L <-> L-Glutamate + Glycine  (cytosol)
   Genes: (XDD1_RS15275 and XDD1_RS14545) or XDD1_RS03100 or XDD1_RS07370 or XDD1_RS05510 or XDD1_RS12870

137. 10-Formyltetrahydrofolate:L-glutamate ligase (ADP-forming), EC 6.3.2.12, 6.3.2.17
   ATP + L-Glutamate + 10-Formyltetrahydrofolate -> ADP + Phosphate + H+ + 10-Formyl-THF-L-glutamate  (cytosol)
   Genes: XDD1_RS12255

138. methionyl aminopeptidase
   H2O + ala-L-glu-L <-> L-Glutamate + L-Alanine  (cytosol)
   Genes: (XDD1_RS15275 and XDD1_RS14545) or XDD1_RS03100 or XDD1_RS07370 or XDD1_RS05510 or XDD1_RS12870

139. 4-Hydroxy-L-glutamate:2-oxoglutarate aminotransferase, EC 2.6.1.23
   2-Oxoglutarate + 4-Hydroxy-L-glutamate <-> L-Glutamate + 4-Hydroxy-2-oxoglutarate  (cytosol)
   Genes: XDD1_RS07350 and XDD1_RS01875

140. gamma-glutamyltranspeptidase family protein, EC 2.3.2.2
   L-Glutamate + H+ + L-3-Cyanoalanine -> H2O + CO2 + gamma-Glutamyl-3-aminopropiononitrile  (cytosol)
   Genes: XDD1_RS03865

141. methionyl aminopeptidase
   H2O + ala-L-Thr-L <-> L-Alanine + L-Threonine  (cytosol)
   Genes: (XDD1_RS15275 and XDD1_RS14545) or XDD1_RS03100 or XDD1_RS07370 or XDD1_RS05510 or XDD1_RS12870

142. aminopeptidase, EC 3.4.13.18
   H2O + Ala-Gln <-> L-Alanine + L-Glutamine  (cytosol)
   Genes: (XDD1_RS15275 and XDD1_RS14545) or XDD1_RS03100 or XDD1_RS07370 or XDD1_RS05510 or XDD1_RS12870

143. aminopeptidase, EC 3.4.13.18
   H2O + ala-L-asp-L <-> L-Alanine + L-Aspartate  (cytosol)
   Genes: (XDD1_RS15275 and XDD1_RS14545) or XDD1_RS03100 or XDD1_RS07370 or XDD1_RS05510 or XDD1_RS12870

144. aminopeptidase, EC 3.4.13.18
   H2O + Ala-His <-> L-Alanine + L-Histidine  (cytosol)
   Genes: (XDD1_RS15275 and XDD1_RS14545) or XDD1_RS03100 or XDD1_RS07370 or XDD1_RS05510 or XDD1_RS12870

145. methionyl aminopeptidase
   H2O + H+ + met-L-ala-L <-> L-Alanine + L-Methionine  (cytosol)
   Genes: (XDD1_RS15275 and XDD1_RS14545) or XDD1_RS03100 or XDD1_RS07370 or XDD1_RS05510 or XDD1_RS12870

146. aminopeptidase, EC 3.4.13.18
   H2O + Gly-Met <-> Glycine + L-Methionine  (cytosol)
   Genes: (XDD1_RS15275 and XDD1_RS14545) or XDD1_RS03100 or XDD1_RS07370 or XDD1_RS05510 or XDD1_RS12870

147. Gly-Leu aminopeptidase, EC 3.4.11.2
   H2O + Gly-Leu <-> Glycine + L-Leucine  (cytosol)
   Genes: (XDD1_RS15275 and XDD1_RS14545) or XDD1_RS03100 or XDD1_RS07370 or XDD1_RS05510 or XDD1_RS12870

148. methionyl aminopeptidase
   H2O + gly-asn-L <-> Glycine + L-Asparagine  (cytosol)
   Genes: (XDD1_RS15275 and XDD1_RS14545) or XDD1_RS03100 or XDD1_RS07370 or XDD1_RS05510 or XDD1_RS12870

149. Methyltransferase, EC 2.1.1.-
   S-Adenosyl-homocysteine + H+ + 5-Methyltetrahydropteroyltri-L-glutamate <-> S-Adenosyl-L-methionine + Tetrahydropteroyltri-L-glutamate  (cytosol)
   Genes: XDD1_RS14835

150. NAD kinase (dTTP), EC 2.7.1.23
   NAD + TTP <-> NADP + H+ + dTDP  (cytosol)
   Genes: XDD1_RS13085

151. palmitoyl-lipoteichoic acid synthesis (n=24), linked, N-acetylglucosamine substituted, EC 2.7.8.-
   24 UDP-N-acetylglucosamine + Palmitoyllipoteichoic acid (n=24), linked, unsubstituted <-> 24 UDP + Palmitoyllipoteichoic acid (n=24), linked, N-acetyl-D-glucosamine  (cytosol)
   Genes: XDD1_RS01655

152. methionyl aminopeptidase
   H2O + gly-pro-L -> Glycine + L-Proline  (cytosol)
   Genes: (XDD1_RS15275 and XDD1_RS14545) or XDD1_RS03100 or XDD1_RS07370 or XDD1_RS05510 or XDD1_RS12870

153. (S)-2-methylbutanoyl-CoA:oxygen 2,3-oxidoreductase, EC 1.3.99.2
   O2 + 2 2-Methylbutyryl-CoA <-> 2 H2O + 2 Tiglyl-CoA  (cytosol)
   Genes: XDD1_RS03570 or (XDD1_RS12595 and XDD1_RS08275 and XDD1_RS05405)

154. FACOAL150(anteiso), EC 6.2.1.3
   ATP + CoA + fa4 -> PPi + AMP + fa4coa  (cytosol)
   Genes: XDD1_RS12560 and XDD1_RS12590 and XDD1_RS14015 and XDD1_RS10500 and XDD1_RS03585 and XDD1_RS12380 and XDD1_RS10505 and XDD1_RS09625 and XDD1_RS12315 and XDD1_RS12555 and XDD1_RS10525 and XDD1_RS04775

155. anteisopentadecanoyl-lipoteichoic acid synthesis (n=24), linked, N-acetylglucosamine substituted, EC 2.7.8.-
   24 UDP-N-acetylglucosamine + Anteisopentadecanoyllipoteichoic acid (n=24), linked, unsubstituted <-> 24 UDP + Anteisopentadecanoyllipoteichoic acid (n=24), linked, N-acetyl-D-glucosamine  (cytosol)
   Genes: XDD1_RS01655

156. NCAIR synthetase and NCAIR mutase
   ATP + H2CO3 + AIR -> ADP + Phosphate + H+ + 5'-Phosphoribosyl-4-carboxy-5-aminoimidazole  (cytosol)
   Genes: XDD1_RS04355 and XDD1_RS04350

157. 14-methyl-trans-pentadec-2-enoyl-ACP:NAD+ oxidoreductase (A-specific), EC 1.3.1.0
   NADH + H+ + 14-methyl-trans-pentadec-2-enoyl-ACP -> NAD + 14-methyl-pentadecanoyl-ACP  (cytosol)
   Genes: XDD1_RS08650

158. 4-amino-5-hydroxymethyl-2-methylpyrimidine synthetase
   H2O + AIR <-> 0.5 O2 + Phosphate + H+ + Glycolaldehyde + Toxopyrimidine  (cytosol)
   Genes: XDD1_RS16710

159. Acetyl-CoA:carbon-dioxide ligase (ADP-forming), EC 6.4.1.2
   Acetyl-CoA + Carboxybiotin-carboxyl-carrier protein -> Malonyl-CoA + Holo-[carboxylase]  (cytosol)
   Genes: XDD1_RS12250 and XDD1_RS15190

160. 10-methyl-trans-undec-2-enoyl-ACP:NAD+ oxidoreductase (A-specific), EC 1.3.1.0
   NADH + H+ + 10-methyl-trans-undec-2-enoyl-ACP -> NAD + 10-methyl-undecanoyl-ACP  (cytosol)
   Genes: XDD1_RS08650

161. 10-methyl-undecanoyl-ACP:malonyl-[acyl-carrier-protein] C-acyltransferase (decarboxylating), EC 2.3.1.0
   Malonyl-acyl-carrierprotein- + 10-methyl-undecanoyl-ACP -> CO2 + ACP + 12-methyl-3-oxo-tridecanoyl-ACP  (cytosol)
   Genes: XDD1_RS11525 and XDD1_RS12370 and XDD1_RS11545

162. 12-methyl-3-oxo-tridecanoyl-ACP:NADP+ oxidoreductase, EC 1.1.1.0
   NADPH + H+ + 12-methyl-3-oxo-tridecanoyl-ACP <-> NADP + 12-methyl-3-hydroxy-tridecanoyl-ACP  (cytosol)
   Genes: XDD1_RS10695 and XDD1_RS15425 and XDD1_RS13550 and XDD1_RS12385 and XDD1_RS11535 and XDD1_RS12490

163. 6-methyl-trans-hept-2-enoyl-ACP:NAD+ oxidoreductase (A-specific), EC 1.3.1.0
   NADH + H+ + 6-methyl-trans-hept-2-enoyl-ACP -> NAD + 6-methyl-heptanoyl-ACP  (cytosol)
   Genes: XDD1_RS08650

164. 6-methyl-heptanoyl-ACP:malonyl-[acyl-carrier-protein] C-acyltransferase (decarboxylating), EC 2.3.1.0
   Malonyl-acyl-carrierprotein- + 6-methyl-heptanoyl-ACP -> CO2 + ACP + 8-methyl-3-oxo-nonanoyl-ACP  (cytosol)
   Genes: XDD1_RS11525 and XDD1_RS12370 and XDD1_RS11545

165. 8-methyl-3-oxo-nonanoyl-ACP:NADP+ oxidoreductase, EC 1.1.1.0
   NADPH + H+ + 8-methyl-3-oxo-nonanoyl-ACP <-> NADP + 8-methyl-3-hydroxy-nonanoyl-ACP  (cytosol)
   Genes: XDD1_RS10695 and XDD1_RS15425 and XDD1_RS13550 and XDD1_RS12385 and XDD1_RS11535 and XDD1_RS12490

166. guanylate kinase (GMP:dATP)
   H+ + dATP + GMP <-> GDP + dADP  (cytosol)
   Genes: XDD1_RS17580

167. RNA transcription
   -> RNA transcription  (cytosol)
   Genes: XDD1_RS16835 and XDD1_RS13020 and XDD1_RS15780 and XDD1_RS15745 and XDD1_RS01460 and XDD1_RS02265 and XDD1_RS05630 and XDD1_RS18335 and XDD1_RS12185 and XDD1_RS16840

168. aminopeptidase, EC 3.4.13.18
   H2O + Ala-Leu -> L-Alanine + L-Leucine  (cytosol)
   Genes: (XDD1_RS15275 and XDD1_RS14545) or XDD1_RS03100 or XDD1_RS07370 or XDD1_RS05510 or XDD1_RS12870

169. FACOAL170(anteiso), EC 6.2.1.3
   ATP + CoA + fa12 -> PPi + AMP + fa12coa  (cytosol)
   Genes: XDD1_RS12560 and XDD1_RS12590 and XDD1_RS14015 and XDD1_RS03585 and XDD1_RS10500 and XDD1_RS12380 and XDD1_RS10505 and XDD1_RS09625 and XDD1_RS12315 and XDD1_RS12555 and XDD1_RS10525 and XDD1_RS04775

170. 2-octaprenyl-6-methoxyphenol hydroxylase
   O2 + 2-Octaprenyl-6-methoxyphenol -> H2O + 2-Octaprenyl-6-methoxy-1,4-benzoquinone  (cytosol)
   Genes: XDD1_RS13760

171. Protein biosynthesis
   -> Protein biosynthesis  (cytosol)
   Genes: XDD1_RS13645 and XDD1_RS08165 and XDD1_RS08190 and XDD1_RS05570 and XDD1_RS18550 and XDD1_RS01330 and XDD1_RS06720 and XDD1_RS05635 and XDD1_RS01445 and XDD1_RS00070 and XDD1_RS03510 and XDD1_RS01365 and XDD1_RS01355 and XDD1_RS16220 and XDD1_RS00630 and XDD1_RS08175 and XDD1_RS01395 and XDD1_RS12475 and XDD1_RS00990 and XDD1_RS09490 and XDD1_RS01410 and XDD1_RS01380 and XDD1_RS01440 and XDD1_RS04380 and XDD1_RS05925 and XDD1_RS11990 and XDD1_RS01375 and XDD1_RS16850 and XDD1_RS01385 and XDD1_RS01430 and XDD1_RS16225 and XDD1_RS02070 and XDD1_RS02060 and XDD1_RS01350 and XDD1_RS09515 and XDD1_RS15180 and XDD1_RS01465 and XDD1_RS07360 and XDD1_RS17530 and XDD1_RS02190 and XDD1_RS11555 and XDD1_RS00635 and XDD1_RS02285 and XDD1_RS15270 and XDD1_RS02185 and XDD1_RS01405 and XDD1_RS15770 and XDD1_RS01420 and XDD1_RS01455 and XDD1_RS02075 and XDD1_RS16885 and XDD1_RS08185 and XDD1_RS08640 and XDD1_RS16855 and XDD1_RS05620 and XDD1_RS01450 and XDD1_RS16845 and XDD1_RS01335 and XDD1_RS01490 and XDD1_RS12815 and XDD1_RS01390 and XDD1_RS00530 and XDD1_RS17535 and XDD1_RS01400 and XDD1_RS03500 and XDD1_RS00370 and XDD1_RS01360 and XDD1_RS01425 and XDD1_RS07215 and XDD1_RS01340 and XDD1_RS08180 and XDD1_RS01415 and XDD1_RS01345 and XDD1_RS16890 and XDD1_RS03110 and XDD1_RS01370

172. dTDP-4-amino-4,6-dideoxy-D-glucose acetyltransferase
   Acetyl-CoA + dTDP-4-amino-4,6-dideoxy-D-glucose -> CoA + H+ + dTDP-4-acetamido-4,6-dideoxy-D-galactose  (cytosol)
   Genes: XDD1_RS01685

173. Adenosine 3',5'-bisphosphate 3'-phosphohydrolase, EC 3.1.3.7
   H2O + Adenosine 3-5-bisphosphate -> Phosphate + AMP  (cytosol)
   Genes: XDD1_RS02095

174. acyl-CoA dehydrogenase (decanoyl-CoA)
   NADH + H+ + (2E)-Decenoyl-CoA -> NAD + Decanoyl-CoA  (cytosol)
   Genes: XDD1_RS03570

175. 2-Acetolactate methylmutase, EC 5.4.99.3
   ALCTT <-> 2-Oxo-3-hydroxyisovalerate  (cytosol)
   Genes: XDD1_RS01620

176. 3-Oxooctodecanoyl-ACP:malonyl-[acyl-carrier-protein] C-acyltransferase (decarboxylating), EC 2.3.1.0
   hexadecanoyl-acp + Malonyl-acyl-carrierprotein- -> CO2 + ACP + 3-Oxooctodecanoyl-ACP  (cytosol)
   Genes: XDD1_RS11525 and XDD1_RS12370 and XDD1_RS11545

177. 3-Hydroxyoctodecanoyl-ACP:NADP+ oxidoreductase, EC 1.1.1.0
   NADPH + H+ + 3-Oxooctodecanoyl-ACP <-> NADP + 3-Hydroxyoctodecanoyl-ACP  (cytosol)
   Genes: XDD1_RS10695 and XDD1_RS15425 and XDD1_RS13550 and XDD1_RS12385 and XDD1_RS11535 and XDD1_RS12490

178. isopentadecanoyl-lipoteichoic acid synthesis (n=24), linked, N-acetylglucosamine substituted, EC 2.7.8.-
   24 UDP-N-acetylglucosamine + Isopentadecanoyllipoteichoic acid (n=24), linked, unsubstituted <-> 24 UDP + Isopentadecanoyllipoteichoic acid (n=24), linked, N-acetyl-D-glucosamine  (cytosol)
   Genes: XDD1_RS01655

179. rxn04132
   H2O + 5-Hydroxyisourate -> CO2 + H+ + (R)-Allantoin  (cytosol)

180. D-mannose-6-phosphate aldose-ketose-isomerase, EC 5.3.1.8
   D-mannose-6-phosphate <-> D-fructose-6-phosphate  (cytosol)
   Genes: XDD1_RS09975 and XDD1_RS10060

181. D-glucose-6-phosphate aldose-ketose-isomerase, EC 5.3.1.9
   D-glucose-6-phosphate <-> D-fructose-6-phosphate  (cytosol)
   Genes: XDD1_RS15055

182. ATP:5-dehydro-2-deoxy-D-gluconate 6-phosphotransferase
   ATP + DKH <-> ADP + H+ + DKHP  (cytosol)
   Genes: XDD1_RS04820 and XDD1_RS04830

183. isoheptadecanoyl-lipoteichoic acid synthesis (n=24), linked, N-acetylglucosamine substituted, EC 2.7.8.-
   24 UDP-N-acetylglucosamine + Isoheptadecanoyllipoteichoic acid (n=24), linked, unsubstituted <-> 24 UDP + Isoheptadecanoyllipoteichoic acid (n=24), linked, N-acetyl-D-glucosamine  (cytosol)
   Genes: XDD1_RS01655

184. FACOAL140(ISO), EC 6.2.1.3
   ATP + CoA + fa1 -> PPi + AMP + fa1coa  (cytosol)
   Genes: XDD1_RS12560 and XDD1_RS12590 and XDD1_RS14015 and XDD1_RS03585 and XDD1_RS10500 and XDD1_RS12380 and XDD1_RS10505 and XDD1_RS09625 and XDD1_RS12315 and XDD1_RS12555 and XDD1_RS10525 and XDD1_RS04775

185. beta-glucosidase (methyl-alpha-D-glucoside), EC 3.2.1.21
   H2O + alpha-Methyl-D-glucoside <-> D-Glucose + Methanol  (cytosol)
   Genes: XDD1_RS03745

186. beta-glucosidase, EC 3.2.1.21
   H2O + beta-Methylglucoside <-> D-Glucose + Methanol  (cytosol)
   Genes: XDD1_RS03745

187. 4-methyl-trans-pent-2-enoyl-ACP:NAD+ oxidoreductase (A-specific), EC 1.3.1.0
   NADH + H+ + 4-methyl-trans-pent-2-enoyl-ACP -> NAD + 4-methyl-pentanoyl-ACP  (cytosol)
   Genes: XDD1_RS08650

188. 4-methyl-pentanoyl-ACP:malonyl-[acyl-carrier-protein] C-acyltransferase (decarboxylating), EC 2.3.1.0
   Malonyl-acyl-carrierprotein- + 4-methyl-pentanoyl-ACP -> CO2 + ACP + 6-methyl-3-oxo-heptanoyl-ACP  (cytosol)
   Genes: XDD1_RS11525 and XDD1_RS12370 and XDD1_RS11545

189. 6-methyl-3-oxo-heptanoyl-ACP:NADP+ oxidoreductase, EC 1.1.1.0
   NADPH + H+ + 6-methyl-3-oxo-heptanoyl-ACP <-> NADP + 6-methyl-3-hydroxy-heptanoyl-ACP  (cytosol)
   Genes: XDD1_RS10695 and XDD1_RS15425 and XDD1_RS13550 and XDD1_RS12385 and XDD1_RS11535 and XDD1_RS12490

190. 12-methyl-trans-tridec-2-enoyl-ACP:NAD+ oxidoreductase (A-specific), EC 1.3.1.0
   NADH + H+ + 12-methyl-trans-tridec-2-enoyl-ACP -> NAD + 12-methyl-tridecanoyl-ACP  (cytosol)
   Genes: XDD1_RS08650

191. 12-methyl-tridecanoyl-ACP:malonyl-[acyl-carrier-protein] C-acyltransferase (decarboxylating), EC 2.3.1.0
   Malonyl-acyl-carrierprotein- + 12-methyl-tridecanoyl-ACP -> CO2 + ACP + 14-methyl-3-oxo-pentadecanoyl-ACP  (cytosol)
   Genes: XDD1_RS11525 and XDD1_RS12370 and XDD1_RS11545

192. 14-methyl-3-oxo-pentadecanoyl-ACP:NADP+ oxidoreductase, EC 1.1.1.0
   NADPH + H+ + 14-methyl-3-oxo-pentadecanoyl-ACP <-> NADP + 14-methyl-3-hydroxy-pentadecanoyl-ACP  (cytosol)
   Genes: XDD1_RS10695 and XDD1_RS15425 and XDD1_RS13550 and XDD1_RS12385 and XDD1_RS11535 and XDD1_RS12490

193. Glycerone phosphate phosphohydrolase (alkaline optimum), EC 3.1.3.1, 3.1.3.2
   H2O + Glycerone-phosphate -> Phosphate + Glycerone  (cytosol)
   Genes: XDD1_RS03065

194. glycerol-3-phosphate: acyl-coa acyltransferase (16:0), EC 2.3.1.15
   H+ + Glycerol-3-phosphate + Palmitoyl-CoA -> CoA + 1-hexadecanoyl-sn-glycerol 3-phosphate  (cytosol)
   Genes: XDD1_RS15040 or (XDD1_RS15755 and XDD1_RS11550)

195. palmitoyl-1-acylglycerol-3-phosphate O-acyltransferase, EC 2.3.1.51
   Palmitoyl-CoA + 1-hexadecanoyl-sn-glycerol 3-phosphate -> CoA + 1,2-dihexadecanoyl-sn-glycerol 3-phosphate  (cytosol)
   Genes: XDD1_RS15665

196. FACOAL170(ISO), EC 6.2.1.3
   ATP + CoA + fa11 -> PPi + AMP + fa11coa  (cytosol)
   Genes: XDD1_RS12560 and XDD1_RS12590 and XDD1_RS14015 and XDD1_RS10500 and XDD1_RS03585 and XDD1_RS12380 and XDD1_RS10505 and XDD1_RS09625 and XDD1_RS12315 and XDD1_RS12555 and XDD1_RS10525 and XDD1_RS04775

197. stearoyl-lipoteichoic acid synthesis (n=24), linked, N-acetylglucosamine substituted, EC 2.7.8.-
   24 UDP-N-acetylglucosamine + Stearoyllipoteichoic acid (n=24), linked, unsubstituted <-> 24 UDP + Stearoyllipoteichoic acid (n=24), linked, N-acetyl-D-glucosamine  (cytosol)
   Genes: XDD1_RS01655

198. FACOAL150(ISO), EC 6.2.1.3
   ATP + CoA + fa3 -> PPi + AMP + fa3coa  (cytosol)
   Genes: XDD1_RS12560 and XDD1_RS12590 and XDD1_RS14015 and XDD1_RS10500 and XDD1_RS03585 and XDD1_RS12380 and XDD1_RS10505 and XDD1_RS09625 and XDD1_RS12315 and XDD1_RS12555 and XDD1_RS10525 and XDD1_RS04775

199. Dihydrolipoamide:NAD+ oxidoreductase, EC 1.8.1.4
   NAD + Dihydrolipoamide <-> NADH + H+ + Lipoamide  (cytosol)
   Genes: XDD1_RS13835

200. isohexadecanoyl-lipoteichoic acid synthesis (n=24), linked, N-acetylglucosamine substituted, EC 2.7.8.-
   24 UDP-N-acetylglucosamine + Isohexadecanoyllipoteichoic acid (n=24), linked, unsubstituted <-> 24 UDP + Isohexadecanoyllipoteichoic acid (n=24), linked, N-acetyl-D-glucosamine  (cytosol)
   Genes: XDD1_RS01655

201. 6-phospho-beta-D-glucosyl-(1->4)-D-glucose 6-phosphoglucohydrolase, EC 3.2.1.86
   H2O + cellobiose 6-phoshate -> D-Glucose + D-glucose-6-phosphate  (cytosol)
   Genes: XDD1_RS03745

202. 8-methyl-trans-non-2-enoyl-ACP:NAD+ oxidoreductase (A-specific), EC 1.3.1.0
   NADH + H+ + 8-methyl-trans-non-2-enoyl-ACP -> NAD + 8-methyl-nonanoyl-ACP  (cytosol)
   Genes: XDD1_RS08650

203. 8-methyl-nonanoyl-ACP:malonyl-[acyl-carrier-protein] C-acyltransferase (decarboxylating), EC 2.3.1.0
   Malonyl-acyl-carrierprotein- + 8-methyl-nonanoyl-ACP -> CO2 + ACP + 10-methyl-3-oxo-undecanoyl-ACP  (cytosol)
   Genes: XDD1_RS11525 and XDD1_RS12370 and XDD1_RS11545

204. 10-methyl-3-oxo-undecanoyl-ACP:NADP+ oxidoreductase, EC 1.1.1.0
   NADPH + H+ + 10-methyl-3-oxo-undecanoyl-ACP <-> NADP + 10-methyl-3-hydroxy-undecanoyl-ACP  (cytosol)
   Genes: XDD1_RS10695 and XDD1_RS15425 and XDD1_RS13550 and XDD1_RS12385 and XDD1_RS11535 and XDD1_RS12490

205. 1,4-alpha-glucan-branching enzyme
   Phosphate + Glycogen <-> Glucose-1-phosphate + glycogen(n-1)  (cytosol)
   Genes: XDD1_RS16785

206. acyl-CoA dehydrogenase (dodecanoyl-CoA)
   NADH + H+ + (2E)-Dodecenoyl-CoA -> NAD + Lauroyl-CoA  (cytosol)
   Genes: XDD1_RS03570

207. rxn04133
   H2O + 5-Hydroxyisourate -> CO2 + H+ + Allantoin  (cytosol)

208. Nomega,Nomega'-dimethyl-L-arginine dimethylamidohydrolase, EC 3.5.3.18
   H2O + NG,NG-Dimethyl-L-arginine -> Citrulline + (CH3)2NH  (cytosol)
   Genes: XDD1_RS09995

209. myristoyl-lipoteichoic acid synthesis (n=24), linked, N-acetylglucosamine substituted, EC 2.7.8.-
   24 UDP-N-acetylglucosamine + Myristoyllipoteichoic acid (n=24), linked, unsubstituted <-> 24 UDP + Myristoyllipoteichoic acid (n=24), linked, N-acetyl-D-glucosamine  (cytosol)
   Genes: XDD1_RS01655

210. protein-dithiol:NADP+ oxidoreductase, EC 1.8.1.8
   NADP + Protein dithiol <-> NADPH + H+ + Protein disulfide  (cytosol)
   Genes: XDD1_RS02985

211. Cystathionine L-homocysteine-lyase (deaminating), EC 4.4.1.8
   H2O + Cystathionine -> NH3 + Pyruvate + Homocysteine  (cytosol)
   Genes: XDD1_RS03715 and XDD1_RS13700

212. 2-Acetolactate pyruvate-lyase (carboxylating), EC 2.2.1.6
   TPP + ALCTT <-> Pyruvate + 2-Hydroxyethyl-ThPP  (cytosol)
   Genes: XDD1_RS14010 and XDD1_RS01580 and XDD1_RS01575 and XDD1_RS14005

213. (S)-2-Aceto-2-hydroxybutanoate pyruvate-lyase (carboxylating), EC 2.2.1.6
   2-Oxobutyrate + 2-Hydroxyethyl-ThPP <-> TPP + 2-Aceto-2-hydroxybutanoate  (cytosol)
   Genes: XDD1_RS14010 and XDD1_RS01580 and XDD1_RS01575 and XDD1_RS14005

214. trans-Octodec-2-enoyl-ACP:NAD+ oxidoreductase (A-specific), EC 1.3.1.0
   NADH + H+ + trans-Octodec-2-enoyl-ACP -> NAD + Octodecanoyl-ACP  (cytosol)
   Genes: XDD1_RS08650

215. 2-Methylpropanoyl-CoA:oxygen 2,3-oxidoreductase, EC 1.3.99.2
   O2 + 2 Isobutyryl-CoA -> 2 H2O + 2 Methacrylyl-CoA  (cytosol)
   Genes: XDD1_RS12595 and XDD1_RS08275 and XDD1_RS05405

216. isotetradecanoyl-lipoteichoic acid synthesis (n=24), linked, N-acetylglucosamine substituted, EC 2.7.8.-
   24 UDP-N-acetylglucosamine + Isotetradecanoyllipoteichoic acid (n=24), linked, unsubstituted <-> 24 UDP + Isotetradecanoyllipoteichoic acid (n=24), linked, N-acetyl-D-glucosamine  (cytosol)
   Genes: XDD1_RS01655

217. S-Adenosyl-L-methionine hydrolase, EC 3.3.1.2
   H+ + 5-Methylthioadenosine + L-Homoserine -> H2O + S-Adenosyl-L-methionine  (cytosol)

218. peptide-methionine:thioredoxin-disulfide S-oxidoreductase, EC 1.8.4.12
   H2O + trdox + Peptide-L-methionine <-> trdrd + Peptide-L-methionine (R)-S-oxide  (cytosol)
   Genes: XDD1_RS10400

219. hydrogen peroxide reductase (thioredoxin), EC 1.11.1.-
   H2O2 + trdrd -> 2 H2O + trdox  (cytosol)
   Genes: XDD1_RS09970 and XDD1_RS01645